blankName (saracardoso/Metabolic_Models): O-glycan metabolism
Organism: Homo sapiens
19 reactions and 33 genes.

1. MAR07197
   [protein] + serine → [protein]-L-serine + H2O  (cytosol) Closed in the default model.

2. MAR07436, EC 2.4.1.41
   [protein]-L-serine + UDP-N-acetyl-D-galactosamine → H+ + Tn-antigen + UDP  (Golgi apparatus)
   Genes: GALNT16 or GALNTL5 or GALNT7 or GALNT18 or GALNT3 or GALNT12 or GALNT8 or GALNT15 or GALNT5 or GALNT6 or GALNT1 or GALNT2 or GALNT13 or GALNT14 or GALNT10 or GALNTL6 or GALNT11 or GALNT9 or GALNT17 or GALNT4 or POC1B-GALNT4
   KEGG R05907; MetaNetX MNXR100001, MNXR109937

3. MAR07174, EC 2.4.1.147
   Tn-antigen + UDP-N-acetylglucosamine → core 3 + H+ + UDP  (Golgi apparatus)
   Genes: B3GNT6
   KEGG R05909; MetaNetX MNXR96855

4. MAR07175, EC 2.4.1.148
   core 3 + UDP-N-acetylglucosamine → core 4 + H+ + UDP  (Golgi apparatus)
   Genes: GCNT3 or B3GNT6
   KEGG R05915; MetaNetX MNXR96856

5. MAR07180, EC 2.4.1.102
   Tn-antigen + UDP-N-acetylglucosamine → G00031 + H+ + UDP  (Golgi apparatus)
   Genes: GCNT3 or GCNT4 or GCNT1
   KEGG R05910; MetaNetX MNXR109938

6. MAR07181, EC 2.4.1.-
   G00031 + UDP-galactose → G00032 + H+ + UDP  (Golgi apparatus)
   Genes: B4GALT5
   KEGG R07628; MetaNetX MNXR111230

7. MAR07183, EC 2.4.99.3
   CMP-N-acetylneuraminate + Tn-antigen → CMP + H+ + sialyl-Tn antigen  (Golgi apparatus)
   Genes: ST6GALNAC1
   KEGG R05911; MetaNetX MNXR102026

8. MAR07438, EC 2.4.1.122
   Tn-antigen + UDP-galactose → H+ + T-antigen + UDP  (Golgi apparatus)
   Genes: C1GALT1 or C1GALT1C1
   KEGG R05908; MetaNetX MNXR101800

9. MAR07171, EC 2.4.99.4
   CMP-N-acetylneuraminate + T-antigen → CMP + H+ + sialyl-T antigen  (Golgi apparatus)
   Genes: ST3GAL1 or ST3GAL4 or ST3GAL2
   KEGG R05913; MetaNetX MNXR104147, MNXR108986 Closed in the default model.

10. MAR07172, EC 2.4.99.3
   CMP-N-acetylneuraminate + sialyl-T antigen → CMP + disialyl-T antigen + H+  (Golgi apparatus)
   Genes: ST6GALNAC1
   KEGG R05914; MetaNetX MNXR102025, MNXR109939 Closed in the default model.

11. MAR07440, EC 2.4.1.102
   T-antigen + UDP-N-acetylglucosamine → core 2 + H+ + UDP  (Golgi apparatus)
   Genes: GCNT3 or GCNT4 or GCNT1
   MetaNetX MNXR96854

12. MAR08255, EC 2.4.1.-
   core 2 + UDP-N-acetylglucosamine → glcnac-alpha-1,4-core 2 + H+ + UDP  (Golgi apparatus)
   Genes: A4GNT
   MetaNetX MNXR95131 Closed in the default model.

13. MAR08254, EC 2.4.1.-
   T-antigen + UDP-N-acetylglucosamine → glcnac-alpha-1,4-core 1 + H+ + UDP  (Golgi apparatus)
   Genes: A4GNT
   MetaNetX MNXR95130 Closed in the default model.

14. MAR08256
   Tn-antigen + UDP-N-acetyl-D-galactosamine → core 5 + H+ + UDP  (Golgi apparatus)
   MetaNetX MNXR96858 Closed in the default model.

15. MAR08257
   Tn-antigen + UDP-N-acetylglucosamine → core 6 + H+ + UDP  (Golgi apparatus)
   Genes: GCNT1
   MetaNetX MNXR96859

16. MAR08258
   core 6 + UDP-galactose → F1alpha + H+ + UDP  (Golgi apparatus)
   MetaNetX MNXR101801

17. MAR08260
   Tn-antigen + UDP-N-acetyl-D-galactosamine → core 7 + H+ + UDP  (Golgi apparatus)
   MetaNetX MNXR96860 Closed in the default model.

18. MAR08261
   Tn-antigen + UDP-galactose → core 8 + H+ + UDP  (Golgi apparatus)
   MetaNetX MNXR96863 Closed in the default model.

19. Galnac Transferase, Golgi Apparatus, EC 2.4.1.41
   UDP-N-acetyl-D-galactosamine + Protein-Linked Serine Or Threonine Residue (O-Glycosylation Site) → H+ + Tn-antigen + UDP  (Golgi apparatus)
   Genes: GALNT7 or GALNT3 or GALNT12 or GALNT8 or GALNT15 or GALNT5 or GALNT6 or GALNT1 or GALNT2 or GALNT13 or GALNT14 or GALNT10 or GALNT11 or GALNT9 or GALNT4
   Evidence: PMID 10767557, 12417297, 12507512, 12634319, 15147861, 9765313
   MetaNetX MNXR100001